Cardiolipin Biosynthesis CL(14:0/18:1(9Z)/18:1(9Z)/20:3(5Z,8Z,11Z)) (SMP0083075, PW084093)

Organism: Caenorhabditis elegans
Category: Metabolite Pathway / Metabolic

Steps:
1. NADH + Dihydroxyacetone phosphate + Hydrogen Ion => NAD + Glycerol 3-phosphate; catalysed by Glycerol-3-phosphate dehydrogenase [NAD(+)], cytoplasmic (gpdh-2)
2. Tetradecanoyl-CoA + Glycerol 3-phosphate => Coenzyme A + LPA(14:0/0:0); catalysed by Probable glycerol-3-phosphate acyltransferase, mitochondrial (acl-6)
3. Oleoyl-CoA + LPA(14:0/0:0) => Coenzyme A + PA(14:0/18:1(9Z)); catalysed by Putative 1-acyl-sn-glycerol-3-phosphate acyltransferase acl-1 (acl-1)
4. Transport: PA(14:0/18:1(9Z)) [Mitochondrial Outer Membrane] => PA(14:0/18:1(9Z)) [Mitochondrial Inner Membrane]
5. Cytidine triphosphate + PA(14:0/18:1(9Z)) => CDP-DG(14:0/18:1(9Z)) + Pyrophosphate; catalysed by Phosphatidate cytidylyltransferase (cdgs-1); EC 2.7.7.41
6. CDP-DG(14:0/18:1(9Z)) + Glycerol 3-phosphate => Cytidine monophosphate + PGP(14:0/18:1(9Z)); catalysed by CDP-diacylglycerol--glycerol-3-phosphate 3-phosphatidyltransferase (pgs-1); EC 2.7.8.5
7. Water + PGP(14:0/18:1(9Z)) => PG(14:0/18:1(9Z)) + Phosphate; catalysed by Uncharacterized protein (F13D11.3)
8. PG(14:0/18:1(9Z)) + CDP-DG(18:1(9Z)/20:3(5Z,8Z,11Z)) => Cytidine monophosphate + CL(14:0/18:1(9Z)/18:1(9Z)/20:3(5Z,8Z,11Z)); catalysed by Probable cardiolipin synthase (CMP-forming) (crls-1)

Linked pathways:
Glycolysis via Dihydroxyacetone phosphate

Proteins:
Probable glycerol-3-phosphate dehydrogenase 2 (gpdh-2, P34517); Probable cardiolipin synthase (CMP-forming) (crls-1, O01916); Uncharacterized protein (F13D11.3, Q19388); CDP-diacylglycerol--glycerol-3-phosphate 3-phosphatidyltransferase (pgs-1, Q9BL79); Phosphatidate cytidylyltransferase (cdgs-1, P53439); Putative 1-acyl-sn-glycerol-3-phosphate acyltransferase acl-1 (acl-1, Q93841); Probable glycerol-3-phosphate acyltransferase, mitochondrial (acl-6, Q22949)

Metabolites:
CDP-DG(14:0/18:1(9Z)); CDP-DG(18:1(9Z)/20:3(5Z,8Z,11Z)); CL(14:0/18:1(9Z)/18:1(9Z)/20:3(5Z,8Z,11Z)); Coenzyme A; Cytidine monophosphate; Cytidine triphosphate; Dihydroxyacetone phosphate; Glycerol 3-phosphate; Hydrogen Ion; LPA(14:0/0:0); NAD; NADH; Oleoyl-CoA; PA(14:0/18:1(9Z)); PG(14:0/18:1(9Z)); PGP(14:0/18:1(9Z)); Phosphate; Pyrophosphate; Tetradecanoyl-CoA; Water

Description:
Cardiolipin (CL) is an important component of the inner mitochondrial membrane where it constitutes about 20% of the total lipid composition. It is essential for the optimal function of numerous enzymes that are involved in mitochondrial energy metabolism (Wikipedia). Cardiolipin biosynthesis occurs mainly in the mitochondria, but there also exists an alternative synthesis route for CDP-diacylglycerol that takes place in the endoplasmic reticulum. This second route may supplement this pathway. All membrane-localized enzymes are coloured dark green in the image. First, dihydroxyacetone phosphate (or glycerone phosphate) from glycolysis is used by the cytosolic enzyme glycerol-3-phosphate dehydrogenase [NAD(+)] to synthesize sn-glycerol 3-phosphate. Second, the mitochondrial outer membrane enzyme glycerol-3-phosphate acyltransferase esterifies an acyl-group to the sn-1 position of sn-glycerol 3-phosphate to form 1-acyl-sn-glycerol 3-phosphate (lysophosphatidic acid or LPA). Third, the enzyme 1-acyl-sn-glycerol-3-phosphate acyltransferase converts LPA into phosphatidic acid (PA or 1,2-diacyl-sn-glycerol 3-phosphate) by esterifying an acyl-group to the sn-2 position of the glycerol backbone. PA is then transferred to the inner mitochondrial membrane to continue cardiolipin synthesis. Fourth, magnesium-dependent phosphatidate cytidylyltransferase catalyzes the conversion of PA into CDP-diacylglycerol. Fifth, CDP-diacylglycerol--glycerol-3-phosphate 3-phosphatidyltransferase synthesizes phosphatidylglycerophosphate (PGP). Sixth, phosphatidylglycerophosphatase and protein-tyrosine phosphatase dephosphorylates PGP to form phosphatidylglycerol (PG). Last, cardiolipin synthase catalyzes the synthesis of cardiolipin by transferring a phosphatidyl group from a second CDP-diacylglycerol to PG.

References:
PMID 22409430, PMID 28978773, PMID 26121959, PMID 7906398, PMID 9851916, PMID 24449268